One subsystem of Path2Models BMID000000142574, a genome-scale metabolic model of Alistipes finegoldii (strain DSM 17242 / JCM 16770 / AHN 2437 / CCUG 46020 / CIP 107999): 6 reactions and 10 genes.
The model assigns no subsystems; reactions are grouped by the KEGG pathway of their KEGG reaction, so a group may be only a fragment of its pathway. Arrows are two-way because the pipeline did not curate directions.

1. L-glutamate 1-carboxy-lyase (4-aminobutanoate-forming), EC 4.1.1.15, 4.1.1.19
   H(+) + L-glutamate <=> CO(2) + 4-aminobutanoate  (intracellular)
   Genes: Alfi_2924
   KEGG R00261

2. pyruvate:pyruvate acetaldehydetransferase (decarboxylating), EC 2.2.1.6, 4.1.3.18
   H(+) + 2 pyruvate <=> CO(2) + 2-acetyllactate  (intracellular)
   Genes: Alfi_1458 or Alfi_1459
   KEGG R00006, R00226

3. pyruvate:ferredoxin 2-oxidoreductase (CoA-acetylating), EC 1.2.7.-, 1.2.7.1
   H(+) + CO(2) + reduced ferredoxin + acetyl-CoA(4-) <=> CoA + oxidized ferredoxin + pyruvate  (intracellular)
   Genes: Alfi_1193 or Alfi_3291 or Alfi_0159
   KEGG R01196

4. Acetyl-CoA:formate C-acetyltransferase, EC 1.97.1.4, 2.3.1.54
   CoA + pyruvate <=> acetyl-CoA(4-) + formate  (intracellular)
   Genes: Alfi_1193 or Alfi_3291
   KEGG R00212

5. ATP:butanoate 1-phosphotransferase, EC 2.7.2.7
   ATP + butyrate <=> butanoyl phosphate(2-) + ADP  (intracellular)
   Genes: Alfi_0123
   KEGG R01688

6. Succinate:ubiquinone oxidoreductase, EC 1.3.5.1
   succinate(2-) + Ubiquinone <=> Ubiquinol + fumarate(2-)  (intracellular)
   Genes: Alfi_2236 or Alfi_2237 or Alfi_2238
   KEGG R02164

Genes: Alfi_2924, Alfi_1458, Alfi_1459, Alfi_1193, Alfi_3291, Alfi_0123, Alfi_0159, Alfi_2236, Alfi_2237, Alfi_2238

Subsystem: Butanoate metabolism